Sphingolipid metabolism in an organism or community that the file does not name
Subsystem of FNED7-bin-6 (celawson87/reverseEcology), a genome-scale metabolic model of an organism or community that the file does not name. It holds 3 reactions and 3 genes.
The model file names no subsystems; reactions are grouped by the subsystem or pathway that their identifiers have in BiGG, VMH, KEGG or MetaCyc, so a group may be only a fragment of its pathway.

- H2O + LacCer ⇌ Galactose + Glucocerebroside in the cytosol. beta-D-Galactosyl-1,4-beta-D-glucosylceramide galactohydrolase (EC 3.2.1.23), encoded by FNED7-bin-6_CDS_1812.
- H2O + LacCer ⇌ beta D-Galactose + Glucocerebroside in the cytosol. beta-D-Galactosyl-1,4-beta-D-glucosylceramide galactohydrolase (EC 3.2.1.23), encoded by FNED7-bin-6_CDS_1812.
- Neu5Ac + Cerebroside ⇌ H2O + GM4 in the cytosol. Acylneuraminyl hydrolase (EC 3.2.1.18), encoded by FNED7-bin-6_CDS_2330 or FNED7-bin-6_CDS_2186.